Alginate biosynthesis in an organism or community that the file does not name
Subsystem of 23974 (SBRG/Pseudomonas_putida_GEMs), a genome-scale metabolic model of an organism or community that the file does not name. It holds 31 reactions and 11 genes.
The model file names no subsystems; reactions are grouped by the subsystem or pathway that their identifiers have in BiGG, VMH, KEGG or MetaCyc, so a group may be only a fragment of its pathway.

1. GDP mannose 6 dehydrogenase (GDPMANNDH), EC 1.1.1.132
   GDP-D-mannose + H2O + 2 NAD+ → GDP D mannuronate + 3 H+ + 2 NADH  (cytosol)
   Genes: PP_1288

2. Prealginate biosynthesis from KT2440 (PALGSKT)
   5 GDP D mannuronate [cytosol] + H2O [cytosol] → 5 GDP [cytosol] + 5 H+ [compartment p] + Prealginate KT2440 beta 1 4 linked copolymers of beta D mannuronic acid 5 units [compartment p]
   Genes: PP_1286 and PP_1287 and PP_1285 and PP_1282

3. O Acetylation of Alginate 2 units acetyl coa dependent (ALGAC1)
   Acetyl-CoA [cytosol] + Prealginate KT2440 beta 1 4 linked copolymers of beta D mannuronic acid 5 units [compartment p] → CoA [cytosol] + Polymer 5 units of D mannuronate 1units acetylated [compartment p]
   Genes: PP_1278 and PP_1280 and PP_1279

4. Alginate C5 mannuronate epimerase (ALGE9)
   Polymer 5 units of D mannuronate 1units acetylated ⇌ Alginate 1 units of acetylated D mannuronate and 4 units ofL guluronate  (compartment p)
   Genes: PP_1283

5. Alginate secretion AlgE dependent (ALGSex10)
   Alginate 1 units of acetylated D mannuronate and 4 units ofL guluronate [compartment p] → Alginate 1 units of acetylated D mannuronate and 4 units ofL guluronate [extracellular space]
   Genes: PP_1284

6. O Acetylation of Alginate 2 units acetyl coa dependent (ALGAC2)
   2 Acetyl-CoA [cytosol] + Prealginate KT2440 beta 1 4 linked copolymers of beta D mannuronic acid 5 units [compartment p] → 2 CoA [cytosol] + Polymer 5 units of D mannuronate 2 units acetylated [compartment p]
   Genes: PP_1280 and PP_1279

7. Alginate C5 mannuronate epimerase (ALGE8)
   Polymer 5 units of D mannuronate 2 units acetylated ⇌ Alginate 2 units of acetylated D mannuronate and 3 units ofL guluronate  (compartment p)
   Genes: PP_1283

8. Alginate secretion AlgE dependent (ALGSex9)
   Alginate 2 units of acetylated D mannuronate and 3 units ofL guluronate [compartment p] → Alginate 2 units of acetylated D mannuronate and 3 units ofL guluronate [extracellular space]
   Genes: PP_1284

9. O Acetylation of Alginate 3 units acetyl coa dependent (ALGAC3)
   3 Acetyl-CoA [cytosol] + Prealginate KT2440 beta 1 4 linked copolymers of beta D mannuronic acid 5 units [compartment p] → 3 CoA [cytosol] + Polymer 5 units of D mannuronate 3 units acetylated [compartment p]
   Genes: PP_1278 and PP_1280 and PP_1279

10. Alginate C5 mannuronate epimerase (ALGE7)
   Polymer 5 units of D mannuronate 3 units acetylated ⇌ Alginate 3 units of acetylated D mannuronate and 2 units ofL guluronate  (compartment p)
   Genes: PP_1283

11. Alginate secretion AlgE dependent (ALGSex8)
   Alginate 3 units of acetylated D mannuronate and 2 units ofL guluronate [compartment p] → Alginate 3 units of acetylated D mannuronate and 2 units ofL guluronate [extracellular space]
   Genes: PP_1284

12. O Acetylation of Alginate 4 units acetyl coa dependent (ALGAC4)
   4 Acetyl-CoA [cytosol] + Prealginate KT2440 beta 1 4 linked copolymers of beta D mannuronic acid 5 units [compartment p] → 4 CoA [cytosol] + Polymer 5 units of D mannuronate 4 units acetylated [compartment p]
   Genes: PP_1278 and PP_1280 and PP_1279

13. Alginate C5 mannuronate epimerase (ALGE6)
   Polymer 5 units of D mannuronate 4 units acetylated ⇌ Alginate 4 units of acetylated D mannuronate and one unit ofL guluronate  (compartment p)
   Genes: PP_1283

14. Alginate secretion AlgE dependent (ALGSex7)
   Alginate 4 units of acetylated D mannuronate and one unit ofL guluronate [compartment p] → Alginate 4 units of acetylated D mannuronate and one unit ofL guluronate [extracellular space]
   Genes: PP_1284

15. O Acetylation of Alginate 5 units acetyl coa dependent (ALGAC5)
   5 Acetyl-CoA [cytosol] + Prealginate KT2440 beta 1 4 linked copolymers of beta D mannuronic acid 5 units [compartment p] → Alginate 5 units of D mannuronate completelly acetylated [compartment p] + 5 CoA [cytosol]
   Genes: PP_1278 and PP_1280 and PP_1279

16. Alginate secretion AlgE dependent (ALGSex6)
   Alginate 5 units of D mannuronate completelly acetylated [compartment p] → Alginate 5 units of D mannuronate completelly acetylated [extracellular space]
   Genes: PP_1284

17. Alginate C5 mannuronate epimerase (ALGE1)
   Prealginate KT2440 beta 1 4 linked copolymers of beta D mannuronic acid 5 units ⇌ Beta 1 4 glycosidic 4 beta D mannuronic 1L guluronic acid  (compartment p)
   Genes: PP_1283

18. Alginate secretion AlgE dependent (ALGSex1)
   Beta 1 4 glycosidic 4 beta D mannuronic 1L guluronic acid [compartment p] → Beta 1 4 glycosidic 4 beta D mannuronic 1L guluronic acid [extracellular space]
   Genes: PP_1284

19. Alginate C5 mannuronate epimerase (ALGE2)
   Prealginate KT2440 beta 1 4 linked copolymers of beta D mannuronic acid 5 units ⇌ Beta 1 4 glycosidic 3 beta D mannuronic 2L guluronic acid  (compartment p)
   Genes: PP_1283

20. Alginate secretion AlgE dependent (ALGSex2)
   Beta 1 4 glycosidic 3 beta D mannuronic 2L guluronic acid [compartment p] → Beta 1 4 glycosidic 3 beta D mannuronic 2L guluronic acid [extracellular space]
   Genes: PP_1284

21. Alginate C5 mannuronate epimerase (ALGE3)
   Prealginate KT2440 beta 1 4 linked copolymers of beta D mannuronic acid 5 units ⇌ Beta 1 4 glycosidic 2 beta D mannuronic 3L guluronic acid  (compartment p)
   Genes: PP_1283

22. Alginate secretion AlgE dependent (ALGSex3)
   Beta 1 4 glycosidic 2 beta D mannuronic 3L guluronic acid [compartment p] → Beta 1 4 glycosidic 2 beta D mannuronic 3L guluronic acid [extracellular space]
   Genes: PP_1284

23. Alginate C5 mannuronate epimerase (ALGE4)
   Prealginate KT2440 beta 1 4 linked copolymers of beta D mannuronic acid 5 units ⇌ Beta 1 4 glycosidic 1 beta D mannuronic 4L guluronic acid  (compartment p)
   Genes: PP_1283

24. Alginate secretion AlgE dependent (ALGSex4)
   Beta 1 4 glycosidic 1 beta D mannuronic 4L guluronic acid [compartment p] → Beta 1 4 glycosidic 1 beta D mannuronic 4L guluronic acid [extracellular space]
   Genes: PP_1284

25. Alginate C5 mannuronate epimerase (ALGE5)
   Prealginate KT2440 beta 1 4 linked copolymers of beta D mannuronic acid 5 units ⇌ Prealginate KT2440 beta 1 4 linked copolymers of bL guluronic acid 5 units  (compartment p)
   Genes: PP_1283

26. Alginate secretion AlgE dependent (ALGSex5)
   Prealginate KT2440 beta 1 4 linked copolymers of bL guluronic acid 5 units [compartment p] → Prealginate KT2440 beta 1 4 linked copolymers of bL guluronic acid 5 units [extracellular space]
   Genes: PP_1284

27. alginate lyase (ALGL), EC 4.2.2.3
   4 H2O + Prealginate KT2440 beta 1 4 linked copolymers of beta D mannuronic acid 5 units → 5 D Mannuronate  (compartment p)
   Genes: PP_1281

28. Alginate secretion AlgE dependent (ALGSex11)
   D Mannuronate [compartment p] → D Mannuronate [extracellular space]
   Genes: PP_1284

29. alginate lyase (ALGL2), EC 4.2.2.3
   H2O + Prealginate KT2440 beta 1 4 linked copolymers of beta D mannuronic acid 5 units → Dimmer of D mannuronate + Trimmer of D mannuronate  (compartment p)
   Genes: PP_1281

30. Alginate secretion AlgE dependent (ALGSex12)
   Dimmer of D mannuronate [compartment p] → Dimmer of D mannuronate [extracellular space]
   Genes: PP_1284

31. Alginate secretion AlgE dependent (ALGSex13)
   Trimmer of D mannuronate [compartment p] → Trimmer of D mannuronate [extracellular space]
   Genes: PP_1284

Genes: PP_1278, PP_1280, PP_1279, PP_1283, PP_1281, PP_1284, PP_1288, PP_1286, PP_1287, PP_1285, PP_1282